A KEGG organism pathway
Organism: Candidatus Annandia pinicola (Prokaryotes > Bacteria > Enterobacteria > Annandia)
The steps and any description are KEGG's general ones. This genome's genes are matched to them by orthology.
Only part of this genome's gene assignments is listed here.

Reaction sequence 1
(1) Phosphoenolpyruvate + D-Erythrose 4-phosphate <=> 2-Dehydro-3-deoxy-D-arabino-heptonate 7-phosphate. Phosphoenolpyruvate + D-Erythrose 4-phosphate + H2O <=> 2-Dehydro-3-deoxy-D-arabino-heptonate 7-phosphate + Orthophosphate (R01826, EC 2.5.1.54). Catalysed by 3-deoxy-7-phosphoheptulonate synthase: aroF (GFK87_00217).
(2) 2-Dehydro-3-deoxy-D-arabino-heptonate 7-phosphate <=> 3-Dehydroquinate. 2-Dehydro-3-deoxy-D-arabino-heptonate 7-phosphate <=> 3-Dehydroquinate + Orthophosphate (R03083, EC 4.2.3.4). Catalysed by 3-dehydroquinate synthase: aroB (GFK87_00021).
(3) 3-Dehydroquinate <=> 3-Dehydroshikimate. 3-Dehydroquinate <=> 3-Dehydroshikimate + H2O (R03084, EC 4.2.1.10). Catalysed by 3-dehydroquinate dehydratase II: aroQ (GFK87_00038).
(4) 3-Dehydroshikimate <=> Shikimate. Shikimate + NADP+ <=> 3-Dehydroshikimate + NADPH + H+ (R02413, EC 1.1.1.25). Catalysed by shikimate dehydrogenase: aroE (GFK87_00270).
(5) Shikimate <=> Shikimate 3-phosphate. ATP + Shikimate <=> ADP + Shikimate 3-phosphate (R02412, EC 2.7.1.71). Catalysed by shikimate kinase: aroL (GFK87_00153).
(6) Shikimate 3-phosphate <=> 5-O-(1-Carboxyvinyl)-3-phosphoshikimate. Phosphoenolpyruvate + Shikimate 3-phosphate <=> Orthophosphate + 5-O-(1-Carboxyvinyl)-3-phosphoshikimate (R03460, EC 2.5.1.19). Catalysed by 3-phosphoshikimate 1-carboxyvinyltransferase: aroA (GFK87_00233).
(7) 5-O-(1-Carboxyvinyl)-3-phosphoshikimate <=> Chorismate. 5-O-(1-Carboxyvinyl)-3-phosphoshikimate <=> Chorismate + Orthophosphate (R01714, EC 4.2.3.5). Catalysed by chorismate synthase: aroC (GFK87_00064).

Reaction sequence 2
(1) Chorismate <=> Anthranilate. Chorismate + Ammonia <=> Anthranilate + Pyruvate + H2O (R00985, EC 4.1.3.27). Catalysed by anthranilate synthase component I: trpE (GFK87_00179); anthranilate synthase component II: trpG (GFK87_00180). Alternatively: Chorismate + L-Glutamine <=> Anthranilate + Pyruvate + L-Glutamate (R00986, EC 4.1.3.27). Catalysed by anthranilate synthase component I: trpE; anthranilate synthase component II: trpG.
(2) Anthranilate <=> N-(5-Phospho-D-ribosyl)anthranilate. N-(5-Phospho-D-ribosyl)anthranilate + Diphosphate <=> Anthranilate + 5-Phospho-alpha-D-ribose 1-diphosphate (R01073, EC 2.4.2.18). Catalysed by anthranilate phosphoribosyltransferase: trpD (GFK87_00181).
(3) N-(5-Phospho-D-ribosyl)anthranilate <=> 1-(2-Carboxyphenylamino)-1-deoxy-D-ribulose 5-phosphate (R03509, EC 5.3.1.24). Catalysed by indole-3-glycerol phosphate synthase / phosphoribosylanthranilate isomerase: trpC (GFK87_00182).
(4) 1-(2-Carboxyphenylamino)-1-deoxy-D-ribulose 5-phosphate <=> Indoleglycerol phosphate. 1-(2-Carboxyphenylamino)-1-deoxy-D-ribulose 5-phosphate <=> Indoleglycerol phosphate + CO2 + H2O (R03508, EC 4.1.1.48). Catalysed by indole-3-glycerol phosphate synthase / phosphoribosylanthranilate isomerase: trpC.
(5) Indoleglycerol phosphate <=> L-Tryptophan. L-Serine + Indoleglycerol phosphate <=> L-Tryptophan + D-Glyceraldehyde 3-phosphate + H2O (R02722, EC 4.2.1.20). Catalysed by tryptophan synthase alpha chain: trpA (GFK87_00184); tryptophan synthase beta chain: trpB (GFK87_00183).

Reaction sequence 3
(1) Glycerone phosphate <=> D-Glyceraldehyde 3-phosphate. D-Glyceraldehyde 3-phosphate <=> Glycerone phosphate (R01015, EC 5.3.1.1). Catalysed by triosephosphate isomerase (TIM): tpiA (GFK87_00192).
(2) D-Glyceraldehyde 3-phosphate <=> 3-Phospho-D-glyceroyl phosphate. D-Glyceraldehyde 3-phosphate + Orthophosphate + NAD+ <=> 3-Phospho-D-glyceroyl phosphate + NADH + H+ (R01061, EC 1.2.1.12). Catalysed by glyceraldehyde 3-phosphate dehydrogenase (phosphorylating): gapA (GFK87_00251).
(3) 3-Phospho-D-glyceroyl phosphate <=> 3-Phospho-D-glycerate. ATP + 3-Phospho-D-glycerate <=> ADP + 3-Phospho-D-glyceroyl phosphate (R01512, EC 2.7.2.3). Catalysed by phosphoglycerate kinase: pgk (GFK87_00002).
(4) 3-Phospho-D-glycerate <=> 2-Phospho-D-glycerate. 2-Phospho-D-glycerate <=> 3-Phospho-D-glycerate (R01518, EC 5.4.2.11). Catalysed by 2,3-bisphosphoglycerate-dependent phosphoglycerate mutase: gpmA (GFK87_00169).
(5) 2-Phospho-D-glycerate <=> Phosphoenolpyruvate. 2-Phospho-D-glycerate <=> Phosphoenolpyruvate + H2O (R00658, EC 4.2.1.11). Catalysed by enolase 1/2/3: eno (GFK87_00208).
(6) Phosphoenolpyruvate <=> Pyruvate. ATP + Pyruvate <=> ADP + Phosphoenolpyruvate (R00200, EC 2.7.1.40). Catalysed by pyruvate kinase: pykF (GFK87_00134).

Reaction sequence 4
(1) L-Aspartate <=> 4-Phospho-L-aspartate. ATP + L-Aspartate <=> ADP + 4-Phospho-L-aspartate (R00480, EC 2.7.2.4). Catalysed by bifunctional aspartokinase / homoserine dehydrogenase 1: thrA (GFK87_00346).
(2) 4-Phospho-L-aspartate <=> L-Aspartate 4-semialdehyde. L-Aspartate 4-semialdehyde + Orthophosphate + NADP+ <=> 4-Phospho-L-aspartate + NADPH + H+ (R02291, EC 1.2.1.11). Catalysed by aspartate-semialdehyde dehydrogenase: asd (GFK87_00019).
(3) L-Aspartate 4-semialdehyde <=> L-Homoserine. L-Homoserine + NAD+ <=> L-Aspartate 4-semialdehyde + NADH + H+ (R01773, EC 1.1.1.3). Catalysed by bifunctional aspartokinase / homoserine dehydrogenase 1: thrA. Alternatively: L-Homoserine + NADP+ <=> L-Aspartate 4-semialdehyde + NADPH + H+ (R01775, EC 1.1.1.3). Catalysed by bifunctional aspartokinase / homoserine dehydrogenase 1: thrA.
(4) L-Homoserine <=> O-Phospho-L-homoserine. ATP + L-Homoserine <=> ADP + O-Phospho-L-homoserine (R01771, EC 2.7.1.39). Catalysed by homoserine kinase: thrB (GFK87_00345).
(5) O-Phospho-L-homoserine <=> L-Threonine. O-Phospho-L-homoserine + H2O <=> L-Threonine + Orthophosphate (R01466, EC 4.2.3.1). Catalysed by threonine synthase: thrC (GFK87_00344).

Reaction sequence 5
(1) 3-Methyl-2-oxobutanoic acid + Acetyl-CoA <=> alpha-Isopropylmalate. alpha-Isopropylmalate + CoA <=> Acetyl-CoA + 3-Methyl-2-oxobutanoic acid + H2O (R01213, EC 2.3.3.13). Catalysed by 2-isopropylmalate synthase: leuA (GFK87_00330).
(2) alpha-Isopropylmalate => (2R,3S)-3-Isopropylmalate. alpha-Isopropylmalate <=> 2-Isopropylmaleate + H2O (R03968, EC 4.2.1.33). Catalysed by 3-isopropylmalate/(R)-2-methylmalate dehydratase large subunit: leuC (GFK87_00332); 3-isopropylmalate/(R)-2-methylmalate dehydratase small subunit: leuD1 (GFK87_00333). Then: (2R,3S)-3-Isopropylmalate <=> 2-Isopropylmaleate + H2O (R04001, EC 4.2.1.33). Catalysed by 3-isopropylmalate/(R)-2-methylmalate dehydratase large subunit: leuC; 3-isopropylmalate/(R)-2-methylmalate dehydratase small subunit: leuD1.
(3) (2R,3S)-3-Isopropylmalate <=> 4-Methyl-2-oxopentanoate. (2R,3S)-3-Isopropylmalate + NAD+ <=> (2S)-2-Isopropyl-3-oxosuccinate + NADH + H+ (R04426, EC 1.1.1.85). Catalysed by 3-isopropylmalate dehydrogenase: leuB (GFK87_00331). Then: 4-Methyl-2-oxopentanoate + CO2 <=> (2S)-2-Isopropyl-3-oxosuccinate (R01652). Non-enzymatic.

Reaction sequence 6
(1) Octanoyl-[acp] <=> [Lipoyl-carrier protein E2]-N6-octanoyl-L-lysine. Octanoyl-[acp] + Lipoyl-carrier protein E2 <=> [Lipoyl-carrier protein E2]-N6-octanoyl-L-lysine + Acyl-carrier protein (R12427, EC 2.3.1.181). Catalysed by lipoyl(octanoyl) transferase: lipB (GFK87_00111).
(2) [Lipoyl-carrier protein E2]-N6-octanoyl-L-lysine <=> Enzyme N6-(dihydrolipoyl)lysine. [Lipoyl-carrier protein E2]-N6-octanoyl-L-lysine + [Fe-S] cluster scaffold protein carrying a [4Fe-4S]2+ cluster + 2 S-Adenosyl-L-methionine + 2 Reduced [2Fe-2S] ferredoxin + 8 H+ <=> Enzyme N6-(dihydrolipoyl)lysine + [Fe-S] cluster scaffold protein + 2 Hydrogen sulfide + 4 Fe2+ + 2 L-Methionine + 2 5'-Deoxyadenosine + 2 Oxidized [2Fe-2S] ferredoxin (R12423, EC 2.8.1.8). Catalysed by lipoyl synthase: lipA (GFK87_00110).
(3) From the substrate of step 1: Octanoyl-[acp] <=> [Glycine cleavage system H]-N6-octanoyl-L-lysine. Octanoyl-[acp] + Glycine cleavage system H <=> [Glycine cleavage system H]-N6-octanoyl-L-lysine + Acyl-carrier protein (R12428, EC 2.3.1.181). Catalysed by lipoyl(octanoyl) transferase: lipB.
(4) [Glycine cleavage system H]-N6-octanoyl-L-lysine <=> Dihydrolipoylprotein. [Glycine cleavage system H]-N6-octanoyl-L-lysine + [Fe-S] cluster scaffold protein carrying a [4Fe-4S]2+ cluster + 2 S-Adenosyl-L-methionine + 2 Reduced [2Fe-2S] ferredoxin + 8 H+ <=> Dihydrolipoylprotein + [Fe-S] cluster scaffold protein + 2 Hydrogen sulfide + 4 Fe2+ + 2 L-Methionine + 2 5'-Deoxyadenosine + 2 Oxidized [2Fe-2S] ferredoxin (R12424, EC 2.8.1.8). Catalysed by lipoyl synthase: lipA.

Reaction sequence 7
(1) Carbamoyl phosphate + L-Ornithine <=> L-Citrulline. Carbamoyl phosphate + L-Ornithine <=> Orthophosphate + L-Citrulline (R01398, EC 2.1.3.3). Catalysed by ornithine carbamoyltransferase: argI (GFK87_00056).
(2) L-Citrulline + L-Aspartate <=> N-(L-Arginino)succinate. ATP + L-Citrulline + L-Aspartate <=> AMP + Diphosphate + N-(L-Arginino)succinate (R01954, EC 6.3.4.5). Catalysed by argininosuccinate synthase: argG (GFK87_00189).
(3) N-(L-Arginino)succinate <=> L-Arginine + Fumarate. N-(L-Arginino)succinate <=> Fumarate + L-Arginine (R01086, EC 4.3.2.1). Catalysed by argininosuccinate lyase: argH (GFK87_00188).

Reaction sequence 8 (genes listed for only part of it)
(1) Pyruvate <=> (S)-2-Acetolactate. (S)-2-Acetolactate + CO2 <=> 2 Pyruvate (R00226, EC 2.2.1.6). Catalysed by acetolactate synthase I/II/III large subunit: ilvG (GFK87_00268); acetolactate synthase II small subunit: ilvM (GFK87_00267).
(2) (S)-2-Acetolactate <=> 3-Hydroxy-3-methyl-2-oxobutanoic acid (R05071, EC 1.1.1.86). Catalysed by ketol-acid reductoisomerase: ilvC (GFK87_00265).
(3) 3-Hydroxy-3-methyl-2-oxobutanoic acid => (R)-2,3-Dihydroxy-3-methylbutanoate. (R)-2,3-Dihydroxy-3-methylbutanoate + NADP+ <=> 3-Hydroxy-3-methyl-2-oxobutanoic acid + NADPH + H+ (R04440, EC 1.1.1.86). Catalysed by ketol-acid reductoisomerase: ilvC.
Alternative to steps 2-3: (S)-2-Acetolactate => (R)-2,3-Dihydroxy-3-methylbutanoate. (R)-2,3-Dihydroxy-3-methylbutanoate + NADP+ <=> (S)-2-Acetolactate + NADPH + H+ (R04439, EC 1.1.1.86). Catalysed by ketol-acid reductoisomerase: ilvC.
(4) (R)-2,3-Dihydroxy-3-methylbutanoate <=> 3-Methyl-2-oxobutanoic acid. (R)-2,3-Dihydroxy-3-methylbutanoate <=> 3-Methyl-2-oxobutanoic acid + H2O (R04441, EC 4.2.1.9). Catalysed by dihydroxy-acid dehydratase: ilvD (GFK87_00266).
(5) 3-Methyl-2-oxobutanoic acid <=> L-Valine. Reaction R01214.
(6) New starting compound: 2-Oxobutanoate <=> (S)-2-Aceto-2-hydroxybutanoate. Pyruvate + 2-Oxobutanoate <=> (S)-2-Aceto-2-hydroxybutanoate + CO2 (R08648, EC 2.2.1.6). Catalysed by acetolactate synthase I/II/III large subunit: ilvG; acetolactate synthase II small subunit: ilvM.
(7) (S)-2-Aceto-2-hydroxybutanoate <=> (R)-3-Hydroxy-3-methyl-2-oxopentanoate (R05069, EC 1.1.1.86). Catalysed by ketol-acid reductoisomerase: ilvC.
(8) (R)-3-Hydroxy-3-methyl-2-oxopentanoate => (R)-2,3-Dihydroxy-3-methylpentanoate. (R)-2,3-Dihydroxy-3-methylpentanoate + NADP+ <=> (R)-3-Hydroxy-3-methyl-2-oxopentanoate + NADPH + H+ (R05068, EC 1.1.1.86). Catalysed by ketol-acid reductoisomerase: ilvC.
(9) (R)-2,3-Dihydroxy-3-methylpentanoate <=> (S)-3-Methyl-2-oxopentanoic acid. (R)-2,3-Dihydroxy-3-methylpentanoate <=> (S)-3-Methyl-2-oxopentanoic acid + H2O (R05070, EC 4.2.1.9). Catalysed by dihydroxy-acid dehydratase: ilvD.
(10) (S)-3-Methyl-2-oxopentanoic acid <=> L-Isoleucine. Reaction R02199.

Reaction sequence 9 (genes listed for only part of it)
(1) L-Aspartate <=> 4-Phospho-L-aspartate. Reaction R00480 (thrA), as in step 1 of reaction sequence 4.
(2) 4-Phospho-L-aspartate <=> L-Aspartate 4-semialdehyde. Reaction R02291 (asd), as in step 2 of reaction sequence 4.
(3) L-Aspartate 4-semialdehyde <=> (2S,4S)-4-Hydroxy-2,3,4,5-tetrahydrodipicolinate. L-Aspartate 4-semialdehyde + Pyruvate <=> (2S,4S)-4-Hydroxy-2,3,4,5-tetrahydrodipicolinate + H2O (R10147, EC 4.3.3.7). Catalysed by 4-hydroxy-tetrahydrodipicolinate synthase: dapA (GFK87_00104).
(4) (2S,4S)-4-Hydroxy-2,3,4,5-tetrahydrodipicolinate <=> 2,3,4,5-Tetrahydrodipicolinate. 2,3,4,5-Tetrahydrodipicolinate + NAD+ + H2O <=> (2S,4S)-4-Hydroxy-2,3,4,5-tetrahydrodipicolinate + NADH + H+ (R04198, EC 1.17.1.8). Catalysed by 4-hydroxy-tetrahydrodipicolinate reductase: dapB (GFK87_00338). Alternatively: 2,3,4,5-Tetrahydrodipicolinate + NADP+ + H2O <=> (2S,4S)-4-Hydroxy-2,3,4,5-tetrahydrodipicolinate + NADPH + H+ (R04199, EC 1.17.1.8). Catalysed by 4-hydroxy-tetrahydrodipicolinate reductase: dapB.
(5) 2,3,4,5-Tetrahydrodipicolinate <=> N-Succinyl-2-L-amino-6-oxoheptanedioate. Succinyl-CoA + 2,3,4,5-Tetrahydrodipicolinate + H2O <=> CoA + N-Succinyl-2-L-amino-6-oxoheptanedioate (R04365, EC 2.3.1.117). Catalysed by 2,3,4,5-tetrahydropyridine-2,6-dicarboxylate N-succinyltransferase: dapD (GFK87_00238).
(6) N-Succinyl-2-L-amino-6-oxoheptanedioate <=> N-Succinyl-LL-2,6-diaminoheptanedioate. Reaction R04475.
(7) N-Succinyl-LL-2,6-diaminoheptanedioate <=> LL-2,6-Diaminoheptanedioate. N-Succinyl-LL-2,6-diaminoheptanedioate + H2O <=> Succinate + LL-2,6-Diaminoheptanedioate (R02734, EC 3.5.1.18). Catalysed by succinyl-diaminopimelate desuccinylase: dapE (GFK87_00105).
(8) LL-2,6-Diaminoheptanedioate <=> meso-2,6-Diaminoheptanedioate (R02735, EC 5.1.1.7). Catalysed by diaminopimelate epimerase: dapF (GFK87_00260).
(9) meso-2,6-Diaminoheptanedioate <=> L-Lysine. meso-2,6-Diaminoheptanedioate <=> L-Lysine + CO2 (R00451, EC 4.1.1.20). Catalysed by diaminopimelate decarboxylase: lysA (GFK87_00008).

Reaction sequence 10 (genes listed for only part of it)
(1) beta-D-Glucose 6-phosphate <=> D-Glucono-1,5-lactone 6-phosphate. beta-D-Glucose 6-phosphate + NADP+ <=> D-Glucono-1,5-lactone 6-phosphate + NADPH + H+ (R02736, EC 1.1.1.363, 1.1.1.49). Catalysed by glucose-6-phosphate 1-dehydrogenase: zwf (GFK87_00158). Alternatively: beta-D-Glucose 6-phosphate + NAD+ <=> D-Glucono-1,5-lactone 6-phosphate + NADH + H+ (R10907, EC 1.1.1.363). Catalysed by glucose-6-phosphate 1-dehydrogenase: zwf.
(2) D-Glucono-1,5-lactone 6-phosphate <=> 6-Phospho-D-gluconate. Reaction R02035.
(3) 6-Phospho-D-gluconate <=> D-Ribulose 5-phosphate. 6-Phospho-D-gluconate + NADP+ <=> D-Ribulose 5-phosphate + CO2 + NADPH + H+ (R01528, EC 1.1.1.44). Catalysed by 6-phosphogluconate dehydrogenase: gnd (GFK87_00200). Alternatively: 6-Phospho-D-gluconate + NAD+ <=> D-Ribulose 5-phosphate + CO2 + NADH + H+ (R10221, EC 1.1.1.343). Catalysed by 6-phosphogluconate dehydrogenase: gnd.
(4) D-Ribulose 5-phosphate <=> D-Xylulose 5-phosphate (R01529, EC 5.1.3.1). Catalysed by ribulose-phosphate 3-epimerase: rpe (GFK87_00022).
(5) From the product of step 3: D-Ribulose 5-phosphate <=> D-Ribose 5-phosphate. D-Ribose 5-phosphate <=> D-Ribulose 5-phosphate (R01056, EC 5.3.1.6). Catalysed by ribose 5-phosphate isomerase A: rpiA (GFK87_00004).
(6) D-Ribose 5-phosphate + D-Xylulose 5-phosphate <=> Sedoheptulose 7-phosphate + D-Glyceraldehyde 3-phosphate. Sedoheptulose 7-phosphate + D-Glyceraldehyde 3-phosphate <=> D-Ribose 5-phosphate + D-Xylulose 5-phosphate (R01641, EC 2.2.1.1). Catalysed by transketolase: tktA (GFK87_00001).
(7) Sedoheptulose 7-phosphate + D-Glyceraldehyde 3-phosphate <=> D-Erythrose 4-phosphate + D-Fructose 6-phosphate. Reaction R08575.
(8) D-Erythrose 4-phosphate + D-Xylulose 5-phosphate <=> D-Fructose 6-phosphate + D-Glyceraldehyde 3-phosphate. D-Fructose 6-phosphate + D-Glyceraldehyde 3-phosphate <=> D-Erythrose 4-phosphate + D-Xylulose 5-phosphate (R01067, EC 2.2.1.1). Catalysed by transketolase: tktA.
(9) D-Fructose 6-phosphate <=> alpha-D-Glucose 6-phosphate. Reaction R13199.
(10) alpha-D-Glucose 6-phosphate <=> beta-D-Glucose 6-phosphate. Reaction R02739.

Reaction sequence 11 (genes listed for only part of it)
(1) alpha-D-Glucose <=> alpha-D-Glucose 6-phosphate. ATP + alpha-D-Glucose <=> ADP + alpha-D-Glucose 6-phosphate (R01786, EC 2.7.1.2). Catalysed by glucokinase: glk (GFK87_00062).
(2) alpha-D-Glucose 6-phosphate <=> D-Fructose 6-phosphate. Reaction R13199.
(3) D-Fructose 6-phosphate <=> D-Fructose 1,6-bisphosphate. ATP + D-Fructose 6-phosphate <=> ADP + D-Fructose 1,6-bisphosphate (R00756, EC 2.7.1.11). Catalysed by 6-phosphofructokinase 1: pfkA (GFK87_00193).
(4) D-Fructose 1,6-bisphosphate <=> Glycerone phosphate + D-Glyceraldehyde 3-phosphate. Reaction R01068.
(5) Glycerone phosphate <=> D-Glyceraldehyde 3-phosphate. Reaction R01015 (tpiA), as in step 1 of reaction sequence 3.
(6) D-Glyceraldehyde 3-phosphate <=> 3-Phospho-D-glyceroyl phosphate. Reaction R01061 (gapA), as in step 2 of reaction sequence 3.
(7) 3-Phospho-D-glyceroyl phosphate <=> 3-Phospho-D-glycerate. Reaction R01512 (pgk), as in step 3 of reaction sequence 3.
(8) 3-Phospho-D-glycerate <=> 2-Phospho-D-glycerate. Reaction R01518 (gpmA), as in step 4 of reaction sequence 3.
(9) 2-Phospho-D-glycerate <=> Phosphoenolpyruvate. Reaction R00658 (eno), as in step 5 of reaction sequence 3.
(10) Phosphoenolpyruvate <=> Pyruvate. Reaction R00200 (pykF), as in step 6 of reaction sequence 3.

Reaction sequence 12 (genes listed for only part of it)
(1) Pyruvate <=> (R)-2-Methylmalate. Reaction R07399.
(2) (R)-2-Methylmalate <=> 2-Methylmaleate. (R)-2-Methylmalate <=> 2-Methylmaleate + H2O (R03896, EC 4.2.1.35). Catalysed by 3-isopropylmalate/(R)-2-methylmalate dehydratase large subunit: leuC; 3-isopropylmalate/(R)-2-methylmalate dehydratase small subunit: leuD1.
(3) 2-Methylmaleate <=> D-erythro-3-Methylmalate. 2-Methylmaleate + H2O <=> D-erythro-3-Methylmalate (R03898, EC 4.2.1.35). Catalysed by 3-isopropylmalate/(R)-2-methylmalate dehydratase large subunit: leuC; 3-isopropylmalate/(R)-2-methylmalate dehydratase small subunit: leuD1.
(4) D-erythro-3-Methylmalate <=> 2-Oxobutanoate. 2-Oxobutanoate + CO2 + NADH + H+ <=> D-erythro-3-Methylmalate + NAD+ (R00994, EC 1.1.1.85). Catalysed by 3-isopropylmalate dehydrogenase: leuB.

Reaction sequence 13 (genes listed for only part of it)
(1) Chorismate <=> Prephenate (R01715, EC 5.4.99.5). Catalysed by chorismate mutase / prephenate dehydratase: pheA (GFK87_00219); chorismate mutase / prephenate dehydrogenase: tyrA (GFK87_00218).
(2) Prephenate <=> Phenylpyruvate. Prephenate <=> Phenylpyruvate + H2O + CO2 (R01373, EC 4.2.1.51). Catalysed by chorismate mutase / prephenate dehydratase: pheA.
(3) Phenylpyruvate <=> L-Phenylalanine. Reaction R00694.

Further reactions
Succinate <=> Succinyl-CoA. ATP + Succinate + CoA <=> ADP + Orthophosphate + Succinyl-CoA (R00405, EC 6.2.1.5). Catalysed by succinyl-CoA synthetase alpha subunit: sucD (GFK87_00204); succinyl-CoA synthetase beta subunit: sucC (GFK87_00203).
L-Methionine <=> S-Adenosyl-L-methionine. Orthophosphate + Diphosphate + S-Adenosyl-L-methionine <=> ATP + L-Methionine + H2O (R00177, EC 2.5.1.6). Catalysed by S-adenosylmethionine synthetase: metK (GFK87_00357).
S-Adenosylmethioninamine <=> 5'-Methylthioadenosine. S-Adenosylmethioninamine + Putrescine <=> 5'-Methylthioadenosine + Spermidine (R01920, EC 2.5.1.16). Catalysed by spermidine synthase: speE (GFK87_00120).
5'-Methylthioadenosine <=> 5-Methylthio-D-ribose. 5'-Methylthioadenosine + H2O <=> Adenine + 5-Methylthio-D-ribose (R01401, EC 3.2.2.9). Catalysed by adenosylhomocysteine nucleosidase: mtnN (GFK87_00198).
L-Glutamate <=> L-Glutamyl-tRNA(Glu). tRNA(Glu) + L-Glutamate + ATP <=> L-Glutamyl-tRNA(Glu) + Diphosphate + AMP (R05578, EC 6.1.1.17). Catalysed by glutamyl-tRNA synthetase: gltX (GFK87_00059).
Glycine <=> Ammonia. Glycine + Tetrahydrofolate + NAD+ <=> 5,10-Methylenetetrahydrofolate + Ammonia + CO2 + NADH + H+ (R01221, EC 1.4.1.27). Catalysed by dihydrolipoyl dehydrogenase: lpdA (GFK87_00250).
Enzyme N6-(dihydrolipoyl)lysine <=> Enzyme N6-(lipoyl)lysine. Enzyme N6-(dihydrolipoyl)lysine + NAD+ <=> Enzyme N6-(lipoyl)lysine + NADH + H+ (R07618, EC 1.8.1.4). Catalysed by dihydrolipoyl dehydrogenase: lpdA.
Anthraniloyl-CoA <=> 2-Methylquinolin-4-ol. Anthraniloyl-CoA + 2 Malonyl-CoA <=> 2-Methylquinolin-4-ol + 3 CO2 + 3 CoA (R12049, EC 2.3.1.-). Catalysed by acyl carrier protein: acpP (GFK87_00174).
Indoleglycerol phosphate <=> Indole. Indoleglycerol phosphate <=> Indole + D-Glyceraldehyde 3-phosphate (R02340, EC 4.2.1.20). Catalysed by tryptophan synthase alpha chain: trpA; tryptophan synthase beta chain: trpB.
Acetate <=> Acetyl phosphate. ATP + Acetate <=> ADP + Acetyl phosphate (R00315, EC 2.7.2.1). Catalysed by acetate kinase: ackA (GFK87_00067).
10-Formyltetrahydrofolate <=> 5,10-Methenyltetrahydrofolate. 5,10-Methenyltetrahydrofolate + H2O <=> 10-Formyltetrahydrofolate + H+ (R01655, EC 3.5.4.9). Catalysed by methylenetetrahydrofolate dehydrogenase (NADP+) / methenyltetrahydrofolate cyclohydrolase: folD (GFK87_00107).
5,10-Methenyltetrahydrofolate <=> 5,10-Methylenetetrahydrofolate. 5,10-Methylenetetrahydrofolate + NADP+ <=> 5,10-Methenyltetrahydrofolate + NADPH (R01220, EC 1.5.1.5). Catalysed by methylenetetrahydrofolate dehydrogenase (NADP+) / methenyltetrahydrofolate cyclohydrolase: folD.
2-Oxo-3-hydroxy-4-phosphobutanoate <=> O-Phospho-4-hydroxy-L-threonine. O-Phospho-4-hydroxy-L-threonine + 2-Oxoglutarate <=> 2-Oxo-3-hydroxy-4-phosphobutanoate + L-Glutamate (R05085, EC 2.6.1.52). Catalysed by phosphoserine aminotransferase: serC (GFK87_00232).
L-Glutamine <=> Carbamoyl phosphate. 2 ATP + L-Glutamine + HCO3- + H2O <=> 2 ADP + Orthophosphate + L-Glutamate + Carbamoyl phosphate (R00575, EC 6.3.5.5). Catalysed by carbamoyl-phosphate synthase large subunit: carB (GFK87_00336); carbamoyl-phosphate synthase small subunit: carA (GFK87_00337).
S-Adenosyl-L-homocysteine <=> S-Ribosyl-L-homocysteine. S-Adenosyl-L-homocysteine + H2O <=> S-Ribosyl-L-homocysteine + Adenine (R00194, EC 3.2.2.9). Catalysed by adenosylhomocysteine nucleosidase: mtnN.
dUTP <=> dUMP. dUTP + H2O <=> dUMP + Diphosphate (R02100, EC 3.6.1.23). Catalysed by dUTP diphosphatase: dut (GFK87_00197).
dTMP <=> dTDP. ATP + dTMP <=> ADP + dTDP (R02094, EC 2.7.4.9). Catalysed by dTMP kinase: tmk (GFK87_00171).
AMP <=> ADP. ATP + AMP <=> 2 ADP (R00127, EC 2.7.4.3). Catalysed by adenylate kinase: adk (GFK87_00123).
Dihydrolipoylprotein <=> Lipoylprotein. Dihydrolipoylprotein + NAD+ <=> Lipoylprotein + NADH + H+ (R03815, EC 1.8.1.4). Catalysed by dihydrolipoyl dehydrogenase: lpdA.
3-Phosphonooxypyruvate <=> O-Phospho-L-serine. O-Phospho-L-serine + 2-Oxoglutarate <=> 3-Phosphonooxypyruvate + L-Glutamate (R04173, EC 2.6.1.52). Catalysed by phosphoserine aminotransferase: serC.
Prephenate <=> 3-(4-Hydroxyphenyl)pyruvate. Prephenate + NAD+ <=> 3-(4-Hydroxyphenyl)pyruvate + CO2 + NADH + H+ (R01728, EC 1.3.1.12). Catalysed by chorismate mutase / prephenate dehydrogenase: tyrA.
L-Arogenate <=> L-Phenylalanine. L-Arogenate <=> L-Phenylalanine + H2O + CO2 (R00691, EC 4.2.1.51). Catalysed by chorismate mutase / prephenate dehydratase: pheA.
Ubiquinone + NADH + H+ => Ubiquinol + NAD+. Ubiquinone + NADH + H+ + 4 H+ <=> Ubiquinol + NAD+ + 4 H+ (R11945, EC 7.1.1.2). Catalysed by NADH-quinone oxidoreductase subunit A: ndhC (GFK87_00080); NADH-quinone oxidoreductase subunit B: nuoB (GFK87_00079); NADH-quinone oxidoreductase subunit E: nuoE (GFK87_00077); NADH-quinone oxidoreductase subunit F: nuoF (GFK87_00076); NADH-quinone oxidoreductase subunit G: nuoG (GFK87_00075); NADH-quinone oxidoreductase subunit H: nuoH (GFK87_00074); NADH-quinone oxidoreductase subunit I: nuoI (GFK87_00073); NADH-quinone oxidoreductase subunit J: nuoJ (GFK87_00072); NADH-quinone oxidoreductase subunit K: nuoK (GFK87_00071); NADH-quinone oxidoreductase subunit L: nuoL (GFK87_00070); NADH-quinone oxidoreductase subunit M: nuoM (GFK87_00069); NADH-quinone oxidoreductase subunit N: nuoN (GFK87_00068); NADH-quinone oxidoreductase subunit C/D: nuoC (GFK87_00078).
D-Ribose 5-phosphate <=> 5-Phospho-alpha-D-ribose 1-diphosphate. ATP + D-Ribose 5-phosphate <=> AMP + 5-Phospho-alpha-D-ribose 1-diphosphate (R01049, EC 2.7.6.1). Catalysed by ribose-phosphate pyrophosphokinase: prs (GFK87_00131).
2-Oxoadipate <=> Glutaryl-CoA. 2-Oxoadipate + CoA + NAD+ <=> Glutaryl-CoA + CO2 + NADH + H+ (R01933, EC 1.2.1.-). Catalysed by dihydrolipoyl dehydrogenase: lpdA.
CoA <=> Acyl-carrier protein. CoA + Apo-[acyl-carrier protein] <=> Adenosine 3',5'-bisphosphate + Acyl-carrier protein (R01625, EC 2.7.8.7). Catalysed by holo-[acyl-carrier protein] synthase: acpS (GFK87_00091).
L-Glutamate <=> L-Glutamine. L-Glutamine + H2O <=> L-Glutamate + Ammonia (R00256, EC 6.3.5.5). Catalysed by carbamoyl-phosphate synthase large subunit: carB; carbamoyl-phosphate synthase small subunit: carA.
Pyruvate <=> Acetyl-CoA. Pyruvate + CoA + NAD+ <=> Acetyl-CoA + CO2 + NADH + H+ (R00209, EC 1.2.1.104). Catalysed by pyruvate dehydrogenase E1 component: aceE (GFK87_00248); dihydrolipoyl dehydrogenase: lpdA.
L-Cysteine + [Enzyme]-cysteine <=> [Enzyme]-S-sulfanylcysteine. [Enzyme]-cysteine + L-Cysteine <=> [Enzyme]-S-sulfanylcysteine + L-Alanine (R07460, EC 2.8.1.7). Catalysed by cysteine desulfurase: iscS (GFK87_00096).
Phosphoenolpyruvate <=> Pyruvate. Nucleoside triphosphate + Pyruvate <=> NDP + Phosphoenolpyruvate (R02320, EC 2.7.1.40). Catalysed by pyruvate kinase: pykF.
2-Oxoglutarate <=> Succinyl-CoA. 2-Oxoglutarate + CoA + NAD+ <=> Succinyl-CoA + CO2 + NADH + H+ (R08549, EC 1.2.1.105). Catalysed by dihydrolipoyl dehydrogenase: lpdA.
Itaconate <=> Itaconyl-CoA. ATP + Itaconate + CoA <=> ADP + Orthophosphate + Itaconyl-CoA (R02404, EC 6.2.1.5). Catalysed by succinyl-CoA synthetase alpha subunit: sucD; succinyl-CoA synthetase beta subunit: sucC.
GDP <=> GTP. GTP + Pyruvate <=> GDP + Phosphoenolpyruvate (R00430, EC 2.7.1.40). Catalysed by pyruvate kinase: pykF.
Guanine <=> GMP. GMP + Diphosphate <=> Guanine + 5-Phospho-alpha-D-ribose 1-diphosphate (R01229, EC 2.4.2.22). Catalysed by xanthine phosphoribosyltransferase: gpt (GFK87_00228).
Xanthine <=> Xanthosine 5'-phosphate. Xanthosine 5'-phosphate + Diphosphate <=> Xanthine + 5-Phospho-alpha-D-ribose 1-diphosphate (R02142, EC 2.4.2.22). Catalysed by xanthine phosphoribosyltransferase: gpt.
Tetrahydrofolate <=> 10-Formyltetrahydrofolate. L-Methionyl-tRNA + 10-Formyltetrahydrofolate <=> Tetrahydrofolate + N-Formylmethionyl-tRNA (R03940, EC 2.1.2.9). Catalysed by methionyl-tRNA formyltransferase: fmt (GFK87_00272).
dATP <=> dADP. dATP + Pyruvate <=> dADP + Phosphoenolpyruvate (R01138, EC 2.7.1.40). Catalysed by pyruvate kinase: pykF.
dADP <=> dAMP. ATP + dAMP <=> ADP + dADP (R01547, EC 2.7.4.3). Catalysed by adenylate kinase: adk.
Dimethylallyl diphosphate <=> tRNA containing 6-isopentenyladenosine. Dimethylallyl diphosphate + tRNA adenine <=> Diphosphate + tRNA containing 6-isopentenyladenosine (R01122, EC 2.5.1.75). Catalysed by tRNA dimethylallyltransferase: miaA (GFK87_00010).
beta-D-Glucose <=> beta-D-Glucose 6-phosphate. ATP + beta-D-Glucose <=> ADP + beta-D-Glucose 6-phosphate (R01600, EC 2.7.1.2). Catalysed by glucokinase: glk.
CDP <=> CMP. ATP + CMP <=> ADP + CDP (R00512, EC 2.7.4.25). Catalysed by CMP/dCMP kinase: cmk (GFK87_00234).
dUDP <=> dUMP. ATP + dUMP <=> ADP + dUDP (R02098, EC 2.7.4.9). Catalysed by dTMP kinase: tmk.
Heme <=> Heme O. Heme + H2O + trans,trans-Farnesyl diphosphate <=> Heme O + Diphosphate (R07411, EC 2.5.1.141). Catalysed by heme o synthase: cyoE (GFK87_00146).
alpha-D-Ribose 1-phosphate <=> D-Ribose 5-phosphate (R01057, EC 5.4.2.7). Catalysed by phosphopentomutase: deoB (GFK87_00170).
Thiamin diphosphate <=> Thiamin triphosphate. Thiamin diphosphate + ADP <=> Thiamin triphosphate + AMP (R11319, EC 2.7.4.3). Catalysed by adenylate kinase: adk.
Links Ubiquinol and Ubiquinone. 2 Ubiquinol + Oxygen + 8 H+ <=> 2 Ubiquinone + 2 H2O + 8 H+ (R11335, EC 7.1.1.3). Catalysed by cytochrome o ubiquinol oxidase subunit II: cyoA (GFK87_00142); cytochrome o ubiquinol oxidase subunit I: cyoB (GFK87_00143).
NAD+ <=> NADP+. ATP + NAD+ <=> ADP + NADP+ (R00104, EC 2.7.1.23). Catalysed by NAD+ kinase: nadK (GFK87_00085).
dGDP <=> dGTP. dGTP + Pyruvate <=> dGDP + Phosphoenolpyruvate (R01858, EC 2.7.1.40). Catalysed by pyruvate kinase: pykF.
dCDP <=> dCMP. ATP + dCMP <=> ADP + dCDP (R01665, EC 2.7.4.25). Catalysed by CMP/dCMP kinase: cmk.
Indole <=> L-Tryptophan. L-Serine + Indole <=> L-Tryptophan + H2O (R00674, EC 4.2.1.20). Catalysed by tryptophan synthase alpha chain: trpA; tryptophan synthase beta chain: trpB.
Propanoate <=> Propanoyl phosphate. ATP + Propanoate <=> ADP + Propanoyl phosphate (R01353, EC 2.7.2.1). Catalysed by acetate kinase: ackA.
D-Tagatose 6-phosphate <=> D-Tagatose 1,6-bisphosphate. D-Tagatose 6-phosphate + ATP <=> D-Tagatose 1,6-bisphosphate + ADP (R03236, EC 2.7.1.11). Catalysed by 6-phosphofructokinase 1: pfkA.
D-Tagatose 6-phosphate <=> D-Tagatose 1,6-bisphosphate. CTP + D-Tagatose 6-phosphate <=> CDP + D-Tagatose 1,6-bisphosphate (R03237, EC 2.7.1.11). Catalysed by 6-phosphofructokinase 1: pfkA.
D-Tagatose 6-phosphate <=> D-Tagatose 1,6-bisphosphate. UTP + D-Tagatose 6-phosphate <=> UDP + D-Tagatose 1,6-bisphosphate (R03238, EC 2.7.1.11). Catalysed by 6-phosphofructokinase 1: pfkA.
D-Tagatose 6-phosphate <=> D-Tagatose 1,6-bisphosphate. ITP + D-Tagatose 6-phosphate <=> IDP + D-Tagatose 1,6-bisphosphate (R03239, EC 2.7.1.11). Catalysed by 6-phosphofructokinase 1: pfkA.
D-Glucose 6-phosphate <=> D-Glucose. ATP + D-Glucose <=> ADP + D-Glucose 6-phosphate (R00299, EC 2.7.1.2). Catalysed by glucokinase: glk.
Cys-Gly <=> Glycine + L-Cysteine. Cys-Gly + H2O <=> L-Cysteine + Glycine (R00899, EC 3.4.11.1). Catalysed by leucyl aminopeptidase: pepA (GFK87_00058).
R-S-Cysteinylglycine <=> S-Substituted L-cysteine. R-S-Cysteinylglycine + H2O <=> S-Substituted L-cysteine + Glycine (R04951, EC 3.4.11.1). Catalysed by leucyl aminopeptidase: pepA.
2-Deoxy-D-ribose 1-phosphate <=> 2-Deoxy-D-ribose 5-phosphate (R02749, EC 5.4.2.7). Catalysed by phosphopentomutase: deoB.
Carbamate <=> Carbamoyl phosphate. ATP + Carbamate <=> ADP + Carbamoyl phosphate (R01395, EC 6.3.5.5). Catalysed by carbamoyl-phosphate synthase large subunit: carB; carbamoyl-phosphate synthase small subunit: carA.
Glutaminyl-tRNA <=> L-Glutamine. ATP + L-Glutamine + tRNA(Gln) <=> AMP + Diphosphate + Glutaminyl-tRNA (R03652, EC 6.1.1.18). Catalysed by glutaminyl-tRNA synthetase: glnS (GFK87_00119).
L-Selenomethionine <=> Selenomethionyl-tRNA(Met). ATP + L-Selenomethionine + tRNA(Met) <=> AMP + Diphosphate + Selenomethionyl-tRNA(Met) (R04773, EC 6.1.1.10). Catalysed by methionyl-tRNA synthetase: metG (GFK87_00126).

Other genes on the map
atpB (GFK87_00311): F-type H+-transporting ATPase subunit a [K02108]
atpF (GFK87_00313): F-type H+-transporting ATPase subunit b [K02109]
atpE (GFK87_00312): F-type H+-transporting ATPase subunit c [K02110]
atpA (GFK87_00315): F-type H+/Na+-transporting ATPase subunit alpha [K02111; EC 7.1.2.2, 7.2.2.1]
atpD (GFK87_00317): F-type H+/Na+-transporting ATPase subunit beta [K02112; EC 7.1.2.2, 7.2.2.1]
atpH (GFK87_00314): F-type H+-transporting ATPase subunit delta [K02113]
atpC (GFK87_00318): F-type H+-transporting ATPase subunit epsilon [K02114]
atpG (GFK87_00316): F-type H+-transporting ATPase subunit gamma [K02115]
cyoC (GFK87_00144): cytochrome o ubiquinol oxidase subunit III [K02299]
cyoD (GFK87_00145): cytochrome o ubiquinol oxidase subunit IV [K02300]

The pathway described above: Metabolic pathways - Candidatus Annandia pinicola
KEGG pathway apin01100
Class: Pathway map

Modules complete in this genome
Shikimate pathway, phosphoenolpyruvate + erythrose-4P => chorismate (M00022)
Tryptophan biosynthesis, chorismate => tryptophan (M00023)
NADH:quinone oxidoreductase, prokaryotes (M00144)
Glycolysis, core module involving three-carbon compounds (M00002)
PRPP biosynthesis, ribose-5P => PRPP (M00005)
Threonine biosynthesis, aspartate => homoserine => threonine (M00018)
Cytochrome o ubiquinol oxidase (M00417)
F-type ATPase, prokaryotes and chloroplasts (M00157)
Leucine biosynthesis, 2-oxoisovalerate => 2-oxoisocaproate (M00432)
Arginine biosynthesis, ornithine => arginine (M00844)
Lipoic acid biosynthesis, plants and bacteria, octanoyl-ACP => dihydrolipoyl-E2/H (M00881)
